One subsystem of Bordetella_pertussis_Tohama_I_SEED_model (yw595/SEED), a genome-scale metabolic model of Bordetella pertussis Tohama I: 6 reactions and 7 genes.

reaction | equation | compartment | EC | gene rule | PMID
L-Aspartate-4-semialdehyde hydro-lyase (adding pyruvate and | Pyruvate + L-Aspartate4-semialdehyde => 2 H2O + H+ + Dihydrodipicolinate | cytosol | 4.2.1.52 | (peg.1382) or (peg.3263) | -
2,3,4,5-Tetrahydrodipicolinate:NADP+ oxidoreductase | NADP + tetrahydrodipicolinate <=> NADPH + H+ + Dihydrodipicolinate | cytosol | 1.3.1.26 | peg.2210 | -
N-Succinyl-LL-2,6-diaminoheptanedioate amidohydrolase | H2O + N-Succinyl-L-2,6-diaminopimelate <=> Succinate + LL-2,6-Diaminopimelate | cytosol | 3.5.1.18 | peg.1552 | -
LL-2,6-Diaminoheptanedioate 2-epimerase | LL-2,6-Diaminopimelate <=> meso-2,6-Diaminopimelate | cytosol | 5.1.1.7 | peg.2717 | -
meso-2,6-Diaminoheptanedioate carboxy-lyase | H+ + meso-2,6-Diaminopimelate => CO2 + L-Lysine | cytosol | 4.1.1.20 | peg.3231 | -
Succinyl-CoA:2,3,4,5-tetrahydropyridine-2,6-dicarboxylate | H2O + Succinyl-CoA + tetrahydrodipicolinate <=> CoA + N-Succinyl-L-2-amino-6-oxopimelate | cytosol | 2.3.1.117 | peg.1553 | -

Genes: peg.3231, peg.2717, peg.1382, peg.3263, peg.1552, peg.1553, peg.2210

Subsystem: Lysine Biosynthesis DAP Pathway